O-glycan degradation in Bacillus mycoides AH603
Subsystem of AGORA2 Bacillus mycoides AH603, a genome-scale metabolic model of Bacillus mycoides AH603, version 2.01. It holds 5 reactions and 3 genes.

1. GD1b synthase (GD1BS)
   CMP-N-acetyl-beta-neuraminate(2-) + ganglioside GM1 <=> CMP + GD1b + proton  (cytosol)
   Genes: BCERE0026_RS19590

2. GD2 synthase (GD2S)
   N-Acetyl-D-galactosaminyl-1,4-beta-N-acetylneuraminyl-2,3-alpha-D- galactosyl-1,4-beta-D-glucosylceramide + CMP-N-acetyl-beta-neuraminate(2-) <=> CMP + GD2 + proton  (cytosol)
   Genes: BCERE0026_RS19590

3. GQ1 synthase (GQ1S)
   CMP-N-acetyl-beta-neuraminate(2-) + GT1a <=> CMP + GQ1 + proton  (cytosol)
   Genes: BCERE0026_RS19590

4. GT1b synthase (GT1BS)
   CMP-N-acetyl-beta-neuraminate(2-) + N-acetylneuraminosyl-D-galactosyl-N-acetyl-D-galactosaminyl-(N-acetylneuraminosyl)-D-galactosyl-D-glucosylceramide dianion <=> CMP + GT1b + proton  (cytosol)
   Genes: BCERE0026_RS19590

5. Sialidase, Cytosol (Neu2) (NEU23)
   GT1b + Water => N-acetylneuraminate + GD1b  (cytosol)
   Genes: BCERE0026_RS13675 or BCERE0026_RS16965